L-phenylalanine degradation VI (Stickland reaction) in an organism or community that the file does not name
Subsystem of BF (cumbof/muODE), a genome-scale metabolic model of an organism or community that the file does not name. It holds 18 reactions and 4 genes.

reaction | equation | compartment | EC | gene rule | PMID
rxn00997_c0: Phenyllactate:NAD+ oxidoreductase | NAD + PLCT ⇌ H+ + NADH + Phenylpyruvate | cytosol | 1.1.1.110 | CR626927_1_1307 | -
rxn00493_c0: L-Phenylalanine:2-oxoglutarate aminotransferase | 2-Oxoglutarate + L-Phenylalanine ⇌ L-Glutamate + Phenylpyruvate | cytosol | 2.6.1.1, 2.6.1.57, 2.6.1.27 | CR626927_1_1364 or CR626927_1_3791 or CR626927_1_518 | -
rxn00260_c0: L-Aspartate:2-oxoglutarate aminotransferase | 2-Oxoglutarate + L-Aspartate ⇌ Oxaloacetate + L-Glutamate | cytosol | 2.6.1.1, 2.6.1.57, 2.6.1.27 | CR626927_1_1364 or CR626927_1_3791 or CR626927_1_518 | -
rxn00483_c0: L-Tryptophan:2-oxoglutarate aminotransferase | 2-Oxoglutarate + L-Tryptophan ⇌ L-Glutamate + Indolepyruvate | cytosol | 2.6.1.1, 2.6.1.57, 2.6.1.27 | CR626927_1_1364 or CR626927_1_3791 or CR626927_1_518 | -
rxn00527_c0: L-Tyrosine:2-oxoglutarate aminotransferase | 2-Oxoglutarate + L-Tyrosine ⇌ L-Glutamate + p-hydroxyphenylpyruvate | cytosol | 2.6.1.1, 2.6.1.57, 2.6.1.27 | CR626927_1_1364 or CR626927_1_3791 or CR626927_1_518 | -
rxn00647_c0: L-Cysteine:2-oxoglutarate aminotransferase | 2-Oxoglutarate + L-Cysteine ⇌ L-Glutamate + Mercaptopyruvate | cytosol | 2.6.1.1, 2.6.1.57, 2.6.1.27 | CR626927_1_1364 or CR626927_1_3791 or CR626927_1_518 | -
rxn01757_c0: L-Cysteate:2-oxoglutarate aminotransferase | 2-Oxoglutarate + L-Cysteate ⇌ L-Glutamate + 3-Sulfopyruvate | cytosol | 2.6.1.1, 2.6.1.57, 2.6.1.27 | CR626927_1_1364 or CR626927_1_3791 or CR626927_1_518 | -
rxn01906_c0: 3-Sulfino-L-alanine:2-oxoglutarate aminotransferase | 2-Oxoglutarate + 3-Sulfinoalanine ⇌ L-Glutamate + 3-Sulfinopyruvate | cytosol | 2.6.1.1, 2.6.1.57, 2.6.1.27 | CR626927_1_1364 or CR626927_1_3791 or CR626927_1_518 | -
rxn01947_c0: 5-Hydroxy-L-tryptophan:2-oxoglutarate aminotransferase | 2-Oxoglutarate + 5-Hydroxy-L-tryptophan ⇌ L-Glutamate + 5-Hydroxyindolepyruvate | cytosol | 2.6.1.1, 2.6.1.57, 2.6.1.27 | CR626927_1_1364 or CR626927_1_3791 or CR626927_1_518 | -
rxn05108_c0: 2-keto-4-methylthiobutyrate transamination | L-Glutamate + 4-methylthio 2-oxobutyrate ⇌ L-Methionine + 2-Oxoglutarate | cytosol | 2.6.1.1, 2.6.1.57, 2.6.1.27 | CR626927_1_1364 or CR626927_1_3791 or CR626927_1_518 | -
rxn15507_c0: L-erythro-4-Hydroxyglutamate:2-oxoglutarate aminotransferase | 2-Oxoglutarate + (2S,4R)-2-amino-4-hydroxypentanedioate ⇌ L-Glutamate + (2R)-2-hydroxy-4-oxopentanedioate | cytosol | 2.6.1.1, 2.6.1.57, 2.6.1.27 | CR626927_1_1364 or CR626927_1_3791 or CR626927_1_518 | -
rxn02392_c0: 4-hydroxyphenyllactate:NAD+ oxidoreductase | NAD + HPL ⇌ H+ + NADH + p-hydroxyphenylpyruvate | cytosol | 1.1.1.110 | CR626927_1_1307 | -
rxn02393_c0: (R)-3-(4-hydroxyphenyl)lactate:NAD+ 2-oxidoreductase | NAD + (R)-3-(4-Hydroxyphenyl)lactate ⇌ H+ + NADH + p-hydroxyphenylpyruvate | cytosol | 1.1.1.110 | CR626927_1_1307 | -
rxn02394_c0: 4-Hydroxyphenyllactate:NADP+ oxidoreductase | NADP + HPL ⇌ H+ + NADPH + p-hydroxyphenylpyruvate | cytosol | 1.1.1.110 | CR626927_1_1307 | -
rxn02395_c0: (R)-3-(4-hydroxyphenyl)lactate:NADP+ 2-oxidoreductase | NADP + (R)-3-(4-Hydroxyphenyl)lactate ⇌ H+ + NADPH + p-hydroxyphenylpyruvate | cytosol | 1.1.1.110 | CR626927_1_1307 | -
rxn01447_c0: Indolelactate:NAD+ oxidoreductase | NAD + Indolelactate ⇌ H+ + NADH + Indolepyruvate | cytosol | 1.1.1.110 | CR626927_1_1307 | -
rxn01270_c0: L-arogenate:2-oxoglutarate aminotransferase | Oxaloacetate + Pretyrosine ⇌ L-Aspartate + Prephenate | cytosol | 2.6.1.1, 2.6.1.57, 2.6.1.27 | CR626927_1_1364 or CR626927_1_3791 or CR626927_1_518 | -
rxn00998_c0: Phenyllactate:NADP+ oxidoreductase | NADP + PLCT ⇌ H+ + NADPH + Phenylpyruvate | cytosol | 1.1.1.110 | CR626927_1_1307 | -